De Novo Triacylglycerol Biosynthesis TG(20:3(8Z,11Z,14Z)/20:4(8Z,11Z,14Z,17Z)/22:5(7Z,10Z,13Z,16Z,19Z)) (SMP0092002, PW093023)

Organism: Rattus norvegicus
Category: Metabolic

Description
A triglyceride (TG, triacylglycerol, TAG, or triacylglyceride) is an ester derived from glycerol and three fatty acids. Triglycerides are the main constituents of body fat in humans and other animals, as well as vegetable fat. They are also present in the blood to enable the bidirectional transference of adipose fat and blood glucose from the liver, and are a major component of human skin oils (Wikipedia). De novo biosynthesis of triglycerides is also known as the phosphatidic acid pathway, and it is mainly associated with the liver and adipose tissue. All membrane-localized enzymes are coloured dark green in the image. First, dihydroxyacetone phosphate (or glycerone phosphate) from glycolysis is used by the cytosolic enzyme glycerol-3-phosphate dehydrogenase [NAD(+)] to synthesize sn-glycerol 3-phosphate. Second, the mitochondrial outer membrane enzyme glycerol-3-phosphate acyltransferase esterifies an acyl-group to the sn-1 position of sn-glycerol 3-phosphate to form 1-acyl-sn-glycerol 3-phosphate (lysophosphatidic acid or LPA). The next three steps are localized to the endoplasmic reticulum membrane. The enzyme 1-acyl-sn-glycerol-3-phosphate acyltransferase converts LPA into phosphatidic acid (1,2-diacyl-sn-glycerol 3-phosphate) by esterifying an acyl-group to the sn-2 position of the glycerol backbone. Next, magnesium-dependent phosphatidate phosphatase catalyzes the conversion of phosphatidic acid into diacylglycerol. Last, the enzyme diacylglycerol O-acyltransferase synthesizes triacylglycerol from diacylglycerol and a fatty acyl-CoA.

Steps
1. NADH + Dihydroxyacetone phosphate + Hydrogen Ion => NAD + Glycerol 3-phosphate; catalysed by Glycerol-3-phosphate dehydrogenase [NAD(+)], cytoplasmic (Gpd1l)
2. Dihomo-gamma-Linolenoyl-CoA + Glycerol 3-phosphate => Coenzyme A + LPA(20:3(8Z,11Z,14Z)/0:0); catalysed by Glycerol-3-phosphate acyltransferase 2, mitochondrial (Gpat2)
3. Transport: LPA(20:3(8Z,11Z,14Z)/0:0) [Mitochondrial Outer Membrane] => LPA(20:3(8Z,11Z,14Z)/0:0) [Endoplasmic Reticulum Membrane]
4. Eicosatetraenoyl-CoA + LPA(20:3(8Z,11Z,14Z)/0:0) => Coenzyme A + PA(20:3(8Z,11Z,14Z)/20:4(8Z,11Z,14Z,17Z)); catalysed by 1-acylglycerol-3-phosphate O-acyltransferase 1
5. Water + PA(20:3(8Z,11Z,14Z)/20:4(8Z,11Z,14Z,17Z)) => DG(20:3(8Z,11Z,14Z)/20:4(8Z,11Z,14Z,17Z)/0:0) + Phosphate; catalysed by Lipin 2
6. Clupanodonoyl-CoA + DG(20:3(8Z,11Z,14Z)/20:4(8Z,11Z,14Z,17Z)/0:0) => Coenzyme A + TG(20:3(8Z,11Z,14Z)/20:4(8Z,11Z,14Z,17Z)/22:5(7Z,10Z,13Z,16Z,19Z)); catalysed by Diacylglycerol O-acyltransferase (Dgat1)

Linked pathways
Glycolysis via Dihydroxyacetone phosphate

Proteins
Glycerol-3-phosphate dehydrogenase [NAD(+)] (Gpd1l, D3ZAP9); Glycerol-3-phosphate acyltransferase 2, mitochondrial (Gpat2, D3ZI76); 1-acylglycerol-3-phosphate O-acyltransferase 1; Lipin 2; Diacylglycerol O-acyltransferase 1 (Dgat1, Q9ERM3)

Metabolites
Clupanodonoyl-CoA; Coenzyme A; DG(20:3(8Z,11Z,14Z)/20:4(8Z,11Z,14Z,17Z)/0:0); Dihomo-gamma-Linolenoyl-CoA; Dihydroxyacetone phosphate; Eicosatetraenoyl-CoA; Glycerol 3-phosphate; Hydrogen Ion; LPA(20:3(8Z,11Z,14Z)/0:0); NAD; NADH; PA(20:3(8Z,11Z,14Z)/20:4(8Z,11Z,14Z,17Z)); Phosphate; TG(20:3(8Z,11Z,14Z)/20:4(8Z,11Z,14Z,17Z)/22:5(7Z,10Z,13Z,16Z,19Z)); Water